AGORA2 Pseudomonas putida B6 2: Lysine metabolism
Organism: Pseudomonas putida B6 2
20 reactions and 18 genes.
Reactions are grouped by the subsystem they have in other AGORA2 strains.

- L-pipecolic acid + NAD+ <=> 1-piperideine-2-carboxylate + H+ + NADH in the cytoplasm. Delta1-piperideine-2-carboxylate reductase (EC 1.5.1.21), encoded by KKK_RS14815.
- L-pipecolic acid + NADP+ <=> 1-piperideine-2-carboxylate + H+ + NADPH in the cytoplasm. Delta1-piperideine-2-carboxylate reductase (EC 1.5.1.21), encoded by KKK_RS14815.
- L-Aspartate 4-semialdehyde + Pyruvate <=> 4-hydroxy-tetrahydrodipicolinate + H2O + H+ in the cytoplasm. 4-hydroxy-tetrahydrodipicolinate synthase, encoded by 1081940.5.1271.peg or 1081940.5.2235.peg or 1081940.5.3930.peg.
- 4-hydroxy-tetrahydrodipicolinate + H+ + NADH <=> H2O + NAD+ + 2,3,4,5-Tetrahydrodipicolinate in the cytoplasm. 4-hydroxy-tetrahydrodipicolinate reductase, encoded by 1081940.5.2490.peg or 1081940.5.5627.peg.
- H2O + Succinyl-CoA + 2,3,4,5-Tetrahydrodipicolinate => CoA + N-Succinyl-2-L-amino-6-oxoheptanedioate in the cytoplasm. tetrahydrodipicolinate succinylase (EC 2.3.1.117), encoded by 1081940.5.4406.peg.
- 2-Oxoglutarate + N-Succinyl-LL-2,6-diaminoheptanedioate <=> L-glutamate + N-Succinyl-2-L-amino-6-oxoheptanedioate in the cytoplasm. succinyldiaminopimelate transaminase (EC 2.6.1.17), encoded by 1081940.5.4402_9.peg.
- 2-Oxoglutarate + N6-Acetyl-LL-2,6-diaminoheptanedioate <=> N Acetyl L 2 amino 6 oxopimelate + L-glutamate in the cytoplasm. Acetyl-L,L-diaminopimelate aminotransferase (EC 2.6.1.-), encoded by 1081940.5.2316.peg.
- 5-Aminopentanoate + 2-Oxoglutarate <=> L-glutamate + 5-Oxopentanoate in the cytoplasm. 5-aminopentanoate:2-oxoglutarate aminotransferase (EC 2.6.1.48), no gene assigned.
- H2O + NAD+ + 5-Oxopentanoate <=> Glutarate + 2 H+ + NADH in the cytoplasm. glutarate-semialdehyde:NAD+ oxidoreductase (EC 1.2.1.20), encoded by KKK_RS00260.
- ATP + CoA + Glutarate => ADP + glutaryl-CoA(5-) + phosphate in the cytoplasm. glutaryl-CoA synthetase (EC 6.2.1.6), no gene assigned.
- H2O + N6-Acetyl-LL-2,6-diaminoheptanedioate <=> LL-2,6-Diaminoheptanedioate + Acetate in the cytoplasm. N-acetyl-L,L-diaminopimelate deacetylase (EC 3.5.1.47), encoded by 1081940.5.5262_17.peg.
- LL-2,6-Diaminoheptanedioate <=> meso-2,6-Diaminoheptanedioate in the cytoplasm. diaminopimelate epimerase (EC 5.1.1.7), encoded by KKK_RS25240.
- meso-2,6-Diaminoheptanedioate + H+ => CO2 + L-lysine in the cytoplasm. diaminopimelate decarboxylase (EC 4.1.1.20), encoded by 1081940.5.726_22.peg.
- L-lysine + O2 => 5-Aminopentanamide + CO2 + H2O in the cytoplasm. L-Lysine:oxygen 2-oxidoreductase (decarboxylating), encoded by KKK_RS01260.
- 5-Aminopentanamide + H2O => 5-Aminopentanoate + Ammonium in the cytoplasm. 5-Aminopentanamide amidohydrolase (EC 3.5.1.30), encoded by KKK_RS01255.
- H+ + L-lysine => 1,5-Diaminopentane + CO2 in the cytoplasm. lysine decarboxylase (EC 4.1.1.18), encoded by KKK_RS04460.
- 1,5-Diaminopentane + 2-Oxoglutarate => L-glutamate + H2O + H+ + Piperideine in the cytoplasm. Cadaverine aminotranferase, no gene assigned.
- 2 H2O + NAD+ + Piperideine => 5-Aminopentanoate + H+ + NADH in the cytoplasm. Piperideine dehydrogenase (EC 1.5.1), no gene assigned.
- L-pipecolic acid + O2 => Hydrogen peroxide + H+ + 1-piperideine-6-carboxylate in the cytoplasm. L-pipecolate oxidase (1.5.3.7), encoded by KKK_RS26520.
- H2O + N-Succinyl-LL-2,6-diaminoheptanedioate => LL-2,6-Diaminoheptanedioate + Succinate in the cytoplasm. succinyl-diaminopimelate desuccinylase (EC 3.5.1.18), encoded by 1081940.5.4411.peg.